Path2Models BMID000000142097: genome-scale metabolic model of Sulfolobus acidocaldarius N8
Generated automatically from KEGG and MetaCyc with the SuBliMinaL Toolbox for the Path2Models project (PMID 24180668). The file also holds 742 placeholder transport steps without genes, one for each metabolite, which are not listed.

The model has 575 reactions, 1427 metabolites and 409 genes. Metabolites by compartment: intracellular 698, extracellular 696, biomass 33.
The model assigns no subsystems; reactions are grouped by the KEGG pathway of their KEGG reaction, so a group may be only a fragment of its pathway. Arrows are two-way because the pipeline did not curate directions.

Subsystems (reactions, genes):
- Purine metabolism: 46, 60
- Pyrimidine metabolism: 34, 48
- Porphyrin and chlorophyll metabolism: 31, 22
- Glycolysis / Gluconeogenesis: 29, 35
- Phenylalanine, tyrosine and tryptophan biosynthesis: 27, 18
- Pyruvate metabolism: 26, 43
- Arginine and proline metabolism: 26, 21
- Citrate cycle (TCA cycle): 25, 27
- Carbon fixation pathways in prokaryotes: 23, 46
- Cysteine and methionine metabolism: 21, 15
- Aminoacyl-tRNA biosynthesis: 21, 26
- Methane metabolism: 20, 35
- Glycine, serine and threonine metabolism: 20, 23
- Glyoxylate and dicarboxylate metabolism: 20, 25
- Alanine, aspartate and glutamate metabolism: 20, 20
- Valine, leucine and isoleucine biosynthesis: 17, 12
- Carotenoid biosynthesis: 17, 3
- Carbon fixation in photosynthetic organisms: 16, 13
- Pentose phosphate pathway: 16, 13
- Butanoate metabolism: 14, 27
- Reactions with no subsystem: 14, 32
- Lysine biosynthesis: 13, 13
- Terpenoid backbone biosynthesis: 12, 15
- Nicotinate and nicotinamide metabolism: 12, 8
- Amino sugar and nucleotide sugar metabolism: 11, 7
- Propanoate metabolism: 11, 25
- One carbon pool by folate: 11, 9
- Folate biosynthesis: 11, 7
- Fructose and mannose metabolism: 10, 6
- Starch and sucrose metabolism: 10, 10
- Riboflavin metabolism: 10, 8
- Fatty acid biosynthesis: 9, 7
- Ubiquinone and other terpenoid-quinone biosynthesis: 9, 8
- Pantothenate and CoA biosynthesis: 9, 9
- Histidine metabolism: 9, 10
- Valine, leucine and isoleucine degradation: 8, 22
- Sulfur metabolism: 8, 5
- Tyrosine metabolism: 8, 6
- Glutathione metabolism: 7, 3
- Streptomycin biosynthesis: 7, 10
- Thiamine metabolism: 7, 6
- Fatty acid degradation: 6, 12
- Phenylalanine metabolism: 6, 5
- Chlorocyclohexane and chlorobenzene degradation: 6, 1
- Inositol phosphate metabolism: 5, 4
- Nitrogen metabolism: 5, 5
- C5-Branched dibasic acid metabolism: 5, 8
- Selenocompound metabolism: 5, 8
- Biotin metabolism: 5, 7
- Lysine degradation: 4, 10
- Benzoate degradation: 4, 10
- beta-Alanine metabolism: 4, 4
- Tropane, piperidine and pyridine alkaloid biosynthesis: 4, 4
- Polyketide sugar unit biosynthesis: 4, 6
- Glycerophospholipid metabolism: 4, 4
- Aminobenzoate degradation: 4, 4
- Lipoic acid metabolism: 4, 4
- Galactose metabolism: 3, 3
- Biosynthesis of unsaturated fatty acids: 3, 7
- Tryptophan metabolism: 3, 9
- Taurine and hypotaurine metabolism: 3, 4
- D-Glutamine and D-glutamate metabolism: 3, 5
- Cyanoamino acid metabolism: 3, 3
- Isoquinoline alkaloid biosynthesis: 3, 4
- N-Glycan biosynthesis: 3, 3
- Fatty acid elongation: 2, 9
- Synthesis and degradation of ketone bodies: 2, 8
- Novobiocin biosynthesis: 2, 4
- Fluorobenzoate degradation: 2, 1
- Toluene degradation: 2, 1
- Chloroalkane and chloroalkene degradation: 2, 1
- Naphthalene degradation: 2, 1
- Vitamin B6 metabolism: 2, 4
- Retinol metabolism: 2, 1
- Glycerolipid metabolism: 2, 1
- Pentose and glucuronate interconversions: 1, 1
- Benzoxazinoid biosynthesis: 1, 1
- Biosynthesis of vancomycin group antibiotics: 1, 1
- Nitrotoluene degradation: 1, 7
- Ether lipid metabolism: 1, 1
- Arachidonic acid metabolism: 1, 1
- Various types of N-glycan biosynthesis: 1, 1
- Penicillin and cephalosporin biosynthesis: 1, 1
- Biosynthesis of ansamycins: 1, 2
- Styrene degradation: 1, 2

Biomass reaction BIOMASS_REACTION: glycine + L-tyrosine zwitterion + L-aspartate(1-) + L-lysinium(1+) + L-threonine zwitterion + L-isoleucine zwitterion + L-leucine zwitterion + L-valine zwitterion + L-argininium(1+) + L-asparagine zwitterion + glutamate(1-) + L-glutamine zwitterion + L-proline + L-histidine zwitterion + L-alanine zwitterion + L-serine + L-cysteine zwitterion + L-methionine zwitterion + L-phenylalanine + L-tryptophan zwitterion + AMP + GMP(3-) + CMP + UMP(2-) + dAMP + dGMP(2-) + dCMP(2-) + dTMP + glycogen + ATP => ADP + phosphate + biomass